One subsystem of EMBL GEMs Acaricomes phytoseiuli DSM 14247, a genome-scale metabolic model of Acaricomes phytoseiuli DSM 14247: 4 reactions and 1 gene.
The model file names no subsystems; reactions are grouped by the subsystem or pathway that their identifiers have in BiGG, VMH, KEGG or MetaCyc, so a group may be only a fragment of its pathway.

- H2O + 5-Oxo-4,5-dihydrofuran-2-acetate => H+ + 3-Oxoadipate in the cytosol. 3-oxoadipate enol-lactone hydrolase (EC 3.1.1.24), encoded by WP_051064514.1.
- Succinyl-CoA + 3-Oxoadipate => 3-Oxoadipyl-CoA + Succinate in the cytosol. 3-oxoadipate CoA-transferase (EC 2.8.3.6), no gene assigned.
- O2 + 3,4-Dihydroxybenzoate => 2 H+ + Cis,cis-Butadiene-1,2,4-tricarboxylate in the cytosol. Protocatechuate 3 4 dioxygenase (EC 1.13.11.3), no gene assigned.
- H+ + Cis,cis-Butadiene-1,2,4-tricarboxylate => 4-Carboxymuconolactone in the cytosol. MUCCY kt (EC 5.5.1.2), no gene assigned.

Subsystem: Aromatic Compounds Degradation, B Ketoadipate pathway